A KEGG organism pathway
Organism: Marinobacter sp. RI1 (Prokaryotes > Bacteria > other Gammaproteobacteria > Marinobacter)
Derived from the reference map by orthology, which does not show that the pathway is active here.
Only part of this genome's gene assignments is listed here.

Genes:
- rnc (MspRI1_30790): ribonuclease III [K03685; EC 3.1.26.3]
- orn (MspRI1_15690): oligoribonuclease [K13288; EC 3.1.-.-]

This pathway is Ribosome biogenesis in eukaryotes - Marinobacter sp. RI1.
KEGG pathway mrx03008
Class: Genetic Information Processing > Translation
